Terpenoid backbone biosynthesis in Saccharomyces cerevisiae S288C
Subsystem of Model Exported from COBRA Toolbox (hongzhonglu/yeast_GEM_multi_omics_analysis), a genome-scale metabolic model of Saccharomyces cerevisiae S288C. It holds 28 reactions and 10 genes.

1. cis-prenyltransferase step 01 (r_0281)
   farnesyl diphosphate + isopentenyl diphosphate -> diphosphate + geranylgeranyl diphosphate  (cytoplasm)
   Genes: RER2 or SRT1

2. cis-prenyltransferase step 02 (r_0282)
   geranylgeranyl diphosphate + isopentenyl diphosphate -> diphosphate + pentaprenyl diphosphate  (cytoplasm)
   Genes: RER2 or SRT1

3. cis-prenyltransferase step 03 (r_0283)
   isopentenyl diphosphate + pentaprenyl diphosphate -> diphosphate + hexaprenyl diphosphate  (cytoplasm)
   Genes: RER2 or SRT1

4. cis-prenyltransferase step 04 (r_0284)
   hexaprenyl diphosphate + isopentenyl diphosphate -> diphosphate + heptaprenyl diphosphate  (cytoplasm)
   Genes: RER2 or SRT1

5. cis-prenyltransferase step 05 (r_0285)
   heptaprenyl diphosphate + isopentenyl diphosphate -> diphosphate + octaprenyl diphosphate  (cytoplasm)
   Genes: RER2 or SRT1

6. cis-prenyltransferase step 06 (r_0286)
   isopentenyl diphosphate + octaprenyl diphosphate -> diphosphate + nonaprenyl diphosphate  (cytoplasm)
   Genes: RER2 or SRT1

7. cis-prenyltransferase step 07 (r_0287)
   isopentenyl diphosphate + nonaprenyl diphosphate -> decaprenyl diphosphate + diphosphate  (cytoplasm)
   Genes: RER2 or SRT1

8. cis-prenyltransferase step 08 (r_0288)
   decaprenyl diphosphate + isopentenyl diphosphate -> diphosphate + undecaprenyl diphosphate  (cytoplasm)
   Genes: RER2 or SRT1

9. cis-prenyltransferase step 09 (r_0289)
   isopentenyl diphosphate + undecaprenyl diphosphate -> diphosphate + dodecaprenyl diphosphate  (cytoplasm)
   Genes: RER2 or SRT1

10. cis-prenyltransferase step 10 (r_0290)
   dodecaprenyl diphosphate + isopentenyl diphosphate -> diphosphate + tridecaprenyl diphosphate  (cytoplasm)
   Genes: RER2 or SRT1

11. cis-prenyltransferase step 11 (r_0291)
   isopentenyl diphosphate + tridecaprenyl diphosphate -> diphosphate + tetradecaprenyl diphosphate  (cytoplasm)
   Genes: RER2 or SRT1

12. cis-prenyltransferase step 12 (r_0292)
   isopentenyl diphosphate + tetradecaprenyl diphosphate -> diphosphate + pentadecaprenyl diphosphate  (cytoplasm)
   Genes: RER2 or SRT1

13. cis-prenyltransferase step 13 (r_0293)
   isopentenyl diphosphate + pentadecaprenyl diphosphate -> diphosphate + hexadecaprenyl diphosphate  (cytoplasm)
   Genes: RER2 or SRT1

14. cis-prenyltransferase step 14 (r_0294)
   hexadecaprenyl diphosphate + isopentenyl diphosphate <-> diphosphate + heptadecaprenyl diphosphate  (cytoplasm)
   Genes: RER2 or SRT1

15. cis-prenyltransferase step 15 (r_0295)
   heptadecaprenyl diphosphate + isopentenyl diphosphate <-> diphosphate + octadecaprenyl diphosphate  (cytoplasm)
   Genes: RER2 or SRT1

16. cis-prenyltransferase step 16 (r_0296)
   isopentenyl diphosphate + octadecaprenyl diphosphate -> diphosphate + nonadecaprenyl diphosphate  (cytoplasm)
   Genes: RER2 or SRT1

17. cis-prenyltransferase step 17 (r_0297)
   isopentenyl diphosphate + nonadecaprenyl diphosphate -> diphosphate + icosaprenyl diphosphate  (cytoplasm)
   Genes: RER2 or SRT1

18. cis-prenyltransferase step 18 (r_0298)
   icosaprenyl diphosphate + isopentenyl diphosphate -> diphosphate + henicosaprenyl diphosphate  (cytoplasm)
   Genes: RER2 or SRT1

19. cis-prenyltransferase step 19 (r_0299)
   henicosaprenyl diphosphate + isopentenyl diphosphate -> diphosphate + docosaprenyl diphosphate  (cytoplasm)
   Genes: RER2 or SRT1

20. hydroxymethylglutaryl CoA synthase (r_0559)
   acetoacetyl-CoA + acetyl-CoA + H2O -> 3-hydroxy-3-methylglutaryl-CoA + CoA + H+  (cytoplasm)
   Genes: ERG13
   Note: alternative MetaNetX ID MNXR100660 (PR #220)

21. hydroxymethylglutaryl CoA reductase (r_0558)
   3-hydroxy-3-methylglutaryl-CoA + 2 H+ + 2 NADPH -> (R)-mevalonate + CoA + 2 NADP(+)  (cytoplasm)
   Genes: HMG2 or HMG1
   Note: alternative MetaNetX ID MNXR100659 (PR #220)

22. mevalonate kinase (atp) (r_0735)
   (R)-mevalonate + ATP -> (R)-5-phosphomevalonic acid + ADP + H+  (cytoplasm)
   Genes: ERG12

23. phosphomevalonate kinase (r_0904)
   (R)-5-phosphomevalonic acid + ATP -> (R)-5-diphosphomevalonic acid + ADP  (cytoplasm)
   Genes: ERG8

24. mevalonate pyrophoshate decarboxylase (r_0739)
   (R)-5-diphosphomevalonic acid + ATP -> ADP + CO2 + isopentenyl diphosphate + phosphate  (cytoplasm)
   Genes: MVD1

25. dimethylallyltranstransferase (r_0355)
   isopentenyl diphosphate + prenyl diphosphate(3-) -> diphosphate + geranyl diphosphate  (cytoplasm)
   Genes: ERG20

26. geranyltranstransferase (r_0462)
   geranyl diphosphate + isopentenyl diphosphate -> farnesyl diphosphate + diphosphate  (cytoplasm)
   Genes: ERG20

27. isopentenyl-diphosphate D-isomerase (r_0667)
   isopentenyl diphosphate <-> prenyl diphosphate(3-)  (cytoplasm)
   Genes: IDI1

28. hydroxymethylglutaryl CoA synthase (r_0560)
   acetoacetyl-CoA + acetyl-CoA + H2O -> 3-hydroxy-3-methylglutaryl-CoA + CoA + H+  (cytoplasm)
   Genes: ERG13

Genes: RER2, SRT1, ERG20, HMG2, HMG1, ERG13, IDI1, ERG12, MVD1, ERG8